One subsystem of 1747.94 (emmamglass/PATHGENN), a genome-scale metabolic model of Cutibacterium acnes: 21 reactions and 28 genes.
The model file names no subsystems; reactions are grouped by the subsystem or pathway that their identifiers have in BiGG, VMH, KEGG or MetaCyc, so a group may be only a fragment of its pathway.
The model names genes by KEGG entries, such as pad:TIIST44_05945. These are probably homologs, not this organism's own genes.

1. Aminoacetone:Oxygen Oxidoreductase(Deaminating), EC 1.4.3.21, 1.4.3.4
   Aminoacetone + H2O + O2 => 2-Oxopropanal + NH3 + H2O2  (cytosol)
   Genes: pad:TIIST44_05945

2. Homoserine Dehydrogenase, EC 1.1.1.3
   L-Homoserine + NAD <=> L-Aspartate4-semialdehyde + NADH + H+  (cytosol)
   Genes: pad:TIIST44_08330

3. Homoserine Dehydrogenase, EC 1.1.1.3
   NADP + L-Homoserine <=> NADPH + H+ + L-Aspartate4-semialdehyde  (cytosol)
   Genes: pad:TIIST44_08330

4. Aspartate-Semialdehyde Dehydrogenase, EC 1.2.1.11
   4-Phospho-L-aspartate + NADPH + H+ <=> NADP + Phosphate + L-Aspartate4-semialdehyde  (cytosol)
   Genes: cacn:RN83_02060

5. Creatine amidinohydrolase, EC 3.5.3.3
   Creatine + H2O => Urea + Sarcosine  (cytosol)
   Genes: rsq:Rsph17025_2498 or rsp:RSP_1752

6. D-Glycerate Dehydrogenase, EC 1.1.1.26, 1.1.1.29, 1.1.1.81
   NAD + Glycerate <=> Hydroxypyruvate + NADH + H+  (cytosol)
   Genes: msd:MYSTI_05916 or cacn:RN83_11560

7. Phosphoglycerate Dehydrogenase, EC 1.1.1.95
   NAD + 3-Phosphoglycerate <=> 3-Phosphonooxypyruvate + NADH + H+  (cytosol)
   Genes: pad:TIIST44_08255 or pad:TIIST44_04455

8. 3Php Transaminase, EC 2.6.1.52
   2-Oxoglutarate + phosphoserine <=> L-Glutamate + 3-Phosphonooxypyruvate  (cytosol)
   Genes: cacn:RN83_02915

9. L-O-Phosphoserine phosphohydrolase, EC 3.1.3.3
   phosphoserine + H2O => Phosphate + L-Serine  (cytosol)
   Genes: pad:TIIST44_03030

10. 5,10-Methylenetetrahydrofolate:glycine hydroxymethyltransferase, EC 2.1.2.1
   L-Serine + Tetrahydrofolate <=> H2O + Glycine + 5-10-Methylenetetrahydrofolate  (cytosol)
   Genes: pad:TIIST44_06560

11. Arginine-Glycine Transamidinase, EC 2.1.4.1
   Glycine + L-Arginine <=> Glycocyamine + Ornithine  (cytosol)
   Genes: pad:TIIST44_11340

12. Glycine-Cleavage Complex (Lipoylprotein), Mitochondrial, EC 1.4.4.2
   Glycine + H+ + Lipoylprotein <=> CO2 + S-Aminomethyldihydrolipoylprotein  (cytosol)
   Genes: pad:TIIST44_10730

13. S-Aminomethyldihydrolipoylprotein:(6S)-Tetrahydrofolate Aminomethyltransferase (Ammonia-Forming), EC 2.1.2.10
   S-Aminomethyldihydrolipoylprotein + Tetrahydrofolate <=> NH3 + 5-10-Methylenetetrahydrofolate + Dihydrolipolprotein  (cytosol)
   Genes: halj:G9465_05670 or cacn:RN83_04285

14. dihydrolipoylprotein:NAD+ oxidoreductase, EC 1.8.1.4
   NAD + Dihydrolipolprotein <=> Lipoylprotein + NADH + H+  (cytosol)
   Genes: dru:Desru_3401 or pac:PPA1227 or lbl:LBL_1389

15. Acetyl-Coa:Glycine C-Acetyltransferase, EC 2.3.1.29
   Acetyl-CoA + Glycine <=> CoA + L-2-Amino-acetoacetate  (cytosol)
   Genes: pad:TIIST44_06755

16. L-Threonine:NAD+ oxidoreductase, EC 1.1.1.103
   L-Threonine + NAD <=> L-2-Amino-acetoacetate + NADH + H+  (cytosol)
   Genes: pad:TIIST44_06750

17. L-Serine Ammonia-Lyase, EC 4.2.1.13, 4.3.1.17, 4.3.1.19
   L-Serine => NH3 + Pyruvate  (cytosol)
   Genes: cacn:RN83_02465

18. Tryptophan Synthase, EC 4.2.1.20
   L-Serine + Indoleglycerol phosphate <=> H2O + L-Tryptophan + Glyceraldehyde3-phosphate  (cytosol)
   Genes: pad:TIIST44_08985 or pad:TIIST44_08980

19. ATP:L-homoserine O-phosphotransferase, EC 2.7.1.39
   ATP + L-Homoserine => ADP + H+ + O-Phospho-L-homoserine  (cytosol)
   Genes: pad:TIIST44_08340

20. O-Phospho-L-homoserine phospho-lyase (adding water), EC 4.2.3.1, 4.2.99.2
   O-Phospho-L-homoserine + H2O => Phosphate + L-Threonine  (cytosol)
   Genes: pad:TIIST44_08335 or mchi:AN480_09460

21. Aspartate Kinase, EC 2.7.2.4
   ATP + L-Aspartate <=> ADP + 4-Phospho-L-aspartate  (cytosol)
   Genes: pac:PPA2148

Subsystem: Glycine, serine and threonine metabolism